Exchange and demand reactions in an organism or community that the file does not name
Subsystem of ccme_p (ZOROLOLO/Chroococcidiopsis_GEM), a genome-scale metabolic model of an organism or community that the file does not name. It holds 146 reactions.

Boundary reactions, extracellular space, leaves the system: Phosphate; L-Glutamate; D-Glucose; Heme; Mn2+; Zn2+; L-Lysine; L-Aspartate; Sulfate; L-Arginine; L-Glutamine; Ornithine; Urea; Glycerol-3-phosphate; Choline; D-Ribose; L-Leucine; Galactose; Putrescine; L-Histidine; L-Proline; Co2+; Xylose; L-Valine; L-Threonine; Maltose; Nitrate; Taurine; L-Arabinose; Ni2+; Spermidine; H2S2O3; L-Isoleucine; Ferrichrome; fe3; H+; Cytidine; Guanosine; L-Alanine; Na+; L-Methionine; L-Cysteine; NH3; Pyruvate; N-Acetyl-D-glucosamine; Acetate; Arsenite; L-Asparagine; Ca2+; Cd2+; Cu2+; Ethanol; Fe2+; Formate; D-Fructose; GLUM; Glycine; L-Inositol; K+; LACT; Amylotriose; Molybdate; Nitrite; Puromycin; L-Rhamnose; Xanthosine; L-Fucose; Cl-; Cyanate; Decanoate; ddca; Myristic acid; tetradecenoate; Palmitate; hexadecenoate; ocdca; octadecenoate; Hexanoate; octanoate; Hg2+; kdo2-lipid a; Maltotetraose; Mg; Succinate; Pb; D-Arabinose; Maltoheptaose; TRHL; L-Serine; Maltodextrin; Nicotinamide; NADP; NAD; mql7; Menaquinone 7; methymenaquinol 7; methylmenaquinone 7; Arsenate; GABA; D-Mannose; D-Mannitol; Stachyose; Clavulanate; Oxalate; Deoxycholate; beta-Lactose; Lacto-N-biose; Maltotridecaose-e0; H2O; Maltooctaose-e0; Maltohexaose-e0; Maltoundecaose-e0; Cellulose-e0; Xylan-b-1-4-e0; Glycogen; CO2; O2; 5-Methylthio-D-ribose; Propionate; (R)-1,2-Propanediol; 1,2-Propanediol; Acetaldehyde; HCN; DMSO; Methyl sulfide; Formaldehyde; D-Glyceraldehyde; H2O2; H2S; H2; indol; Nitrous oxide; NO; Propanal; (CH3)3NO; MTTL; Methane; CO; Methanol; N2; hn; n-Butanol; Acetone; 1,3-Propanediol; Skatole.
Boundary reactions, cytosol, leaves the system: p-Cresol.